Cardiolipin Biosynthesis CL(8:0/8:0/11:0/i-17:0) (SMP0288342)

Organism: Homo sapiens
Category: Metabolite Pathway / Metabolic

Summary:
Cardiolipin (CL) is an important component of the inner mitochondrial membrane where it constitutes about 20% of the total lipid composition. It is essential for the optimal function of numerous enzymes that are involved in mitochondrial energy metabolism (Wikipedia). Cardiolipin biosynthesis occurs mainly in the mitochondria, but there also exists an alternative synthesis route for CDP-diacylglycerol that takes place in the endoplasmic reticulum. This second route may supplement this pathway. All membrane-localized enzymes are coloured dark green in the image. First, dihydroxyacetone phosphate (or glycerone phosphate) from glycolysis is used by the cytosolic enzyme glycerol-3-phosphate dehydrogenase [NAD(+)] to synthesize sn-glycerol 3-phosphate. Second, the mitochondrial outer membrane enzyme glycerol-3-phosphate acyltransferase esterifies an acyl-group to the sn-1 position of sn-glycerol 3-phosphate to form 1-acyl-sn-glycerol 3-phosphate (lysophosphatidic acid or LPA). Third, the enzyme 1-acyl-sn-glycerol-3-phosphate acyltransferase converts LPA into phosphatidic acid (PA or 1,2-diacyl-sn-glycerol 3-phosphate) by esterifying an acyl-group to the sn-2 position of the glycerol backbone. PA is then transferred to the inner mitochondrial membrane to continue cardiolipin synthesis. Fourth, magnesium-dependent phosphatidate cytidylyltransferase catalyzes the conversion of PA into CDP-diacylglycerol. Fifth, CDP-diacylglycerol--glycerol-3-phosphate 3-phosphatidyltransferase synthesizes phosphatidylglycerophosphate (PGP). Sixth, phosphatidylglycerophosphatase and protein-tyrosine phosphatase dephosphorylates PGP to form phosphatidylglycerol (PG). Last, cardiolipin synthase catalyzes the synthesis of cardiolipin by transferring a phosphatidyl group from a second CDP-diacylglycerol to PG. It requires a divalent metal cation cofactor.

Reactions among these elements:
1. Dihydroxyacetone phosphate + NADH => Glycerol 3-phosphate + NAD; catalysed by Glycerol-3-phosphate dehydrogenase [NAD(+)], cytoplasmic (GPD1)
2. Octanoyl-CoA + Glycerol 3-phosphate => Coenzyme A + LysoPA(8:0/0:0); catalysed by Glycerol-3-phosphate acyltransferase (GPAM)
3. LysoPA(8:0/0:0) + Octanoyl-CoA => Coenzyme A + PA(8:0/8:0); catalysed by 1-Acyl-sn-glycerol-3-phosphate acyltransferase epsilon

Proteins:
Glycerol-3-phosphate dehydrogenase [NAD(+)], cytoplasmic (GPD1, P21695); 1-Acyl-sn-glycerol-3-phosphate acyltransferase epsilon (AGPAT5, Q9NUQ2); Phosphatidate cytidylyltransferase 2 (CDS2, O95674); CDP-diacylglycerol--glycerol-3-phosphate 3-phosphatidyltransferase, mitochondrial (PGS1, Q32NB8); Phosphatidylglycerophosphatase and protein-tyrosine phosphatase 1 (PTPMT1, Q8WUK0); Cardiolipin synthase (CRLS1, Q9UJA2); Glycerol-3-phosphate acyltransferase

Genes in the diagram:
GPAM

Metabolites:
Coenzyme A; Cytidine monophosphate; Cytidine triphosphate; Dihydroxyacetone phosphate; Glycerol 3-phosphate; Hydrogen Ion; LysoPA(8:0/0:0); NAD; NADH; Octanoyl-CoA; PA(8:0/8:0); PG(16:0/16:0); Phosphate; Pyrophosphate; Water

References:
PMID 16678169, PMID 21173190, PMID 22409430, PMID 16460752, PMID 24549054, PMID 7772607, PMID 14702039, PMID 17974005